ROS detoxification in Staphylococcus aureus subsp aureus 3989
Subsystem of AGORA2 Staphylococcus aureus subsp aureus 3989, a genome-scale metabolic model of Staphylococcus aureus subsp aureus 3989, version 2.01. It holds 3 reactions and 8 genes.

reaction | equation | compartment | EC | gene rule | PMID
SPODM: Superoxide Dismutase | 2 H+ + 2 superoxide -> Hydrogen peroxide + O2 | cytosol | 1.15.1.1 | (B706_RS0106840 or B706_RS0109970) or (B706_RS0109970 or B706_RS0106840) | -
THIORDXi: hydrogen peroxide reductase (thioredoxin) | Hydrogen peroxide + Reduced thioredoxin -> 2 H2O + Oxidized thioredoxin | cytosol | 1.11.1.7 | B706_RS0103350 or B706_RS0104590 or B706_RS0103315 or B706_RS0111640 or B706_RS0102080 | -
r0010: Hydrogen-Peroxide:Hydrogen-Peroxide Oxidoreductase Ec:1.11.1.6 | 2 Hydrogen peroxide -> 2 H2O + O2 | cytosol | 1.11.1.6 | B706_RS0113200 | -

Genes: B706_RS0106840, B706_RS0109970, B706_RS0103350, B706_RS0104590, B706_RS0103315, B706_RS0111640, B706_RS0102080, B706_RS0113200